One subsystem of starting_model (opencobra/cobratoolbox), a genome-scale metabolic model of Homo sapiens: 43 reactions and 27 genes.

- 2 Acetyl-CoA => Coenzyme A + Acetoacetyl-CoA in the cytosol. ACACT1, encoded by KRT17.
- H2O + Acetoacetyl-CoA + Acetyl-CoA => proton + Coenzyme A + Hydroxymethylglutaryl-CoA in the cytosol. HMGCOASi, encoded by (HMGCS1) or (HMGCS1).
- Dimethylallyl diphosphate + Isopentenyl diphosphate => Diphosphate + Geranyl diphosphate in the cytosol. Dimethylallyltranstransferase (EC 2.5.1.1), encoded by GGPS1.
- Isopentenyl diphosphate + Geranyl diphosphate => Diphosphate + Farnesyl diphosphate in the cytosol. Geranyltranstransferase (EC 2.5.1.10), encoded by GGPS1.
- Isopentenyl diphosphate + Farnesyl diphosphate => Diphosphate + Geranylgeranyl diphosphate in the cytosol. Farnesyltranstransferase (EC 2.5.1.29), encoded by GGPS1.
- 2 proton + 2 Nicotinamide adenine dinucleotide phosphate - reduced + Hydroxymethylglutaryl-CoA => 2 Nicotinamide adenine dinucleotide phosphate + Coenzyme A + (R)-mevalonate in the endoplasmic reticulum. Hydroxymethylglutaryl CoA reductase (ir) (EC 1.1.1.34), encoded by HMGCR.
- 2 proton + Hydroxymethylglutaryl-CoA + 2 Nicotinamide adenine dinucleotide phosphate - reduced => Coenzyme A + (R)-mevalonate + 2 Nicotinamide adenine dinucleotide phosphate in the peroxisome. Hydroxymethylglutaryl CoA reductase (ir) (EC 1.1.1.34), encoded by HMGCR.
- ATP(4-) + (R)-mevalonate => proton + ADP + (R)-5-phosphonatomevalonate(3-) in the peroxisome. Mevalonate kinase (atp) (EC 2.7.1.36), encoded by MVK.
- ATP(4-) + (R)-5-phosphonatomevalonate(3-) => ADP + (R)-5-Diphosphomevalonate in the peroxisome. Phosphomevalonate kinase (EC 2.7.4.2), encoded by PMVK.
- ATP(4-) + (R)-5-Diphosphomevalonate => ADP + CO2 + Isopentenyl diphosphate + hydrogenphosphate in the peroxisome. Diphosphomevalonate decarboxylase (EC 4.1.1.33), encoded by MVD.
- Dimethylallyl diphosphate + Isopentenyl diphosphate => Geranyl diphosphate + Diphosphate in the peroxisome. Dimethylallyltranstransferase (EC 2.5.1.1), encoded by FDPS.
- Isopentenyl diphosphate + Geranyl diphosphate => Diphosphate + Farnesyl diphosphate in the peroxisome. Geranyltranstransferase (EC 2.5.1.10), encoded by FDPS.
- Isopentenyl diphosphate <=> Dimethylallyl diphosphate in the peroxisome. Isopentenyl-diphosphate D-isomerase (EC 5.3.3.2), encoded by (IDI1) or (IDI2).
- Hydroxymethylglutaryl-CoA => Acetyl-CoA + Acetoacetate in the peroxisome. Hydroxymethylglutaryl-CoA lyase (EC 4.1.3.4), encoded by HMGCL.
- 2 Acetyl-CoA => Coenzyme A + Acetoacetyl-CoA in the peroxisome. Acetyl-CoA:acetyl-CoA C-acetyltransferase (EC 2.3.1.9), encoded by KRT17.
- 3 O2 + 2 proton + 3 Nicotinamide adenine dinucleotide phosphate - reduced + lanosterol => 4 H2O + 3 Nicotinamide adenine dinucleotide phosphate + Formate + 4,4-dimethyl-5alpha-cholesta-8,14,24-trien-3beta-ol in the cytosol. Cytochrome P450 lanosterol 14 alpha demethylase  NADP, encoded by CYP4F8.
- proton + Nicotinamide adenine dinucleotide phosphate - reduced + O2 + cholesterol <=> H2O + Nicotinamide adenine dinucleotide phosphate + 20-hydroxycholesterol in the mitochondrion. Cholesterol monooxygenase (EC 1.14.15.6), no gene assigned.
- R group 1 Coenzyme A + cholesterol => Coenzyme A + cholesterol ester in the cytosol. Sterol O-acyltransferase (acyl-Coenzyme A: cholesterol acyltransferase) 1, encoded by SOAT1.
- R group 2 Coenzyme A + cholesterol => Coenzyme A + cholesterol ester in the cytosol. Sterol O-acyltransferase (acyl-Coenzyme A: cholesterol acyltransferase) 1, encoded by SOAT1.
- proton + Nicotinamide adenine dinucleotide phosphate - reduced + 2 Farnesyl diphosphate => Nicotinamide adenine dinucleotide phosphate + 2 Diphosphate + squalene in the endoplasmic reticulum. Squalene synthase (EC 2.5.1.21), encoded by FDFT1.
- O2 + proton + Nicotinamide adenine dinucleotide phosphate - reduced + squalene => H2O + Nicotinamide adenine dinucleotide phosphate + (S)-2,3-epoxysqualene in the endoplasmic reticulum. Squalene epoxidase  endoplasmic reticular  NADP (EC 1.14.13.132, 1.14.14.17, 1.14.99.7), encoded by SQLE.
- (S)-2,3-epoxysqualene => lanosterol in the endoplasmic reticulum. Lanosterol synthase (EC 5.4.99.7), encoded by LSS.
- 3 O2 + 2 proton + 3 Nicotinamide adenine dinucleotide phosphate - reduced + lanosterol => 4 H2O + 4,4-dimethyl-5alpha-cholesta-8,14,24-trien-3beta-ol + 3 Nicotinamide adenine dinucleotide phosphate + Formate in the endoplasmic reticulum. Cytochrome P450 lanosterol 14-alpha-demethylase, encoded by CYP51A1.
- proton + Nicotinamide adenine dinucleotide phosphate - reduced + 4,4-dimethyl-5alpha-cholesta-8,14,24-trien-3beta-ol => Nicotinamide adenine dinucleotide phosphate + 14-demethyllanosterol in the endoplasmic reticulum. C-14 sterol reductase, encoded by TM7SF2.
- 3 O2 + 3 proton + 3 Nicotinamide adenine dinucleotide phosphate - reduced + 14-demethyllanosterol => 4 H2O + 3 Nicotinamide adenine dinucleotide phosphate + 4-Methylzymosterol intermediate 1 in the endoplasmic reticulum. C-4 sterol methyl oxidase (4,4-dimethylzymosterol), encoded by MSMO1.
- Nicotinamide adenine dinucleotide phosphate + 4-Methylzymosterol intermediate 1 => proton + Nicotinamide adenine dinucleotide phosphate - reduced + CO2 + 4-Methylzymosterol intermediate 2 in the endoplasmic reticulum. C-3 sterol dehydrogenase (4-methylzymosterol), encoded by NSDHL.
- O2 + Nicotinamide adenine dinucleotide phosphate + 4-Methylzymosterol intermediate 2 => proton + Nicotinamide adenine dinucleotide phosphate - reduced + CO2 + zymosterol intermediate 2 in the endoplasmic reticulum. C-4 methyl sterol oxidase, encoded by NSDHL.
- proton + Nicotinamide adenine dinucleotide phosphate - reduced + zymosterol intermediate 2 => Nicotinamide adenine dinucleotide phosphate + zymosterol in the endoplasmic reticulum. C-3 sterol keto reductase (zymosterol), encoded by HSD17B4.
- zymosterol + Flavin adenine dinucleotide reduced => Flavin adenine dinucleotide oxidized + 5alpha-cholest-8-en-3beta-ol in the endoplasmic reticulum. 24-dehydrocholesterol reductase [Precursor], encoded by DHCR24.
- 5alpha-cholest-8-en-3beta-ol => 5alpha-cholest-7-en-3beta-ol in the endoplasmic reticulum. 3-beta-hydroxysteroid-delta(8),delta(7)-isomerase (EC 5.3.3.5), encoded by EBP.
- O2 + proton + Nicotinamide adenine dinucleotide phosphate - reduced + 5alpha-cholest-7-en-3beta-ol => cholesta-5,7-dien-3beta-ol + 2 H2O + Nicotinamide adenine dinucleotide phosphate in the endoplasmic reticulum. Lathosterol oxidase (EC 1.14.21.6), encoded by SC5D.
- cholesta-5,7-dien-3beta-ol + proton + Nicotinamide adenine dinucleotide phosphate - reduced => Nicotinamide adenine dinucleotide phosphate + cholesterol in the endoplasmic reticulum. 7-dehydrocholesterol reductase (EC 1.3.1.21), encoded by DHCR7.
- cholesterol + R group 1 Coenzyme A => Coenzyme A + cholesterol ester in the endoplasmic reticulum. Sterol O-acyltransferase (acyl-Coenzyme A: cholesterol acyltransferase) 1, encoded by SOAT1.
- cholesterol + R group 2 Coenzyme A => Coenzyme A + cholesterol ester in the endoplasmic reticulum. Sterol O-acyltransferase (acyl-Coenzyme A: cholesterol acyltransferase) 1, encoded by SOAT1.
- zymosterol => 5alpha-cholesta-7,24-dien-3beta-ol in the endoplasmic reticulum. 3-beta-hydroxysteroid-delta(8),delta(7)-isomerase (EC 5.3.3.5), encoded by EBP.
- Flavin adenine dinucleotide reduced + 5alpha-cholesta-7,24-dien-3beta-ol => Flavin adenine dinucleotide oxidized + 5alpha-cholest-7-en-3beta-ol in the endoplasmic reticulum. 24-dehydrocholesterol reductase [Precursor], encoded by DHCR24.
- O2 + proton + Nicotinamide adenine dinucleotide phosphate - reduced + 5alpha-cholesta-7,24-dien-3beta-ol => 2 H2O + Nicotinamide adenine dinucleotide phosphate + 7-dehydrodesmosterol in the endoplasmic reticulum. Lathosterol oxidase, encoded by SC5D.
- proton + Nicotinamide adenine dinucleotide phosphate - reduced + 7-dehydrodesmosterol => Nicotinamide adenine dinucleotide phosphate + desmosterol in the endoplasmic reticulum. 7-dehydrocholesterol reductase (EC 1.3.1.21), encoded by DHCR7.
- Flavin adenine dinucleotide reduced + desmosterol => cholesterol + Flavin adenine dinucleotide oxidized in the endoplasmic reticulum. 24-dehydrocholesterol reductase [Precursor], encoded by DHCR24.
- O2 + 4-Methylzymosterol intermediate 2 + Nicotinamide adenine dinucleotide => proton + CO2 + Nicotinamide adenine dinucleotide - reduced + zymosterol intermediate 2 in the endoplasmic reticulum. C-4 methyl sterol oxidase, encoded by (MSMO1) or (NSDHL).
- 4-Methylzymosterol intermediate 1 + Nicotinamide adenine dinucleotide => proton + CO2 + 4-Methylzymosterol intermediate 2 + Nicotinamide adenine dinucleotide - reduced in the endoplasmic reticulum. C-3 sterol dehydrogenase (4-methylzymosterol) (EC 5.3.3.1), encoded by NSDHL.
- H2O + Acetyl-CoA + Acetoacetyl-CoA => proton + Coenzyme A + Hydroxymethylglutaryl-CoA in the mitochondrion. HMGCOASim, encoded by HMGCS2.
- Hydroxymethylglutaryl-CoA => Acetyl-CoA + Acetoacetate in the mitochondrion. Hydroxymethylglutaryl-CoA lyase (EC 4.1.3.4), encoded by (HMGCL) or (HMGCLL1).

Subsystem: Cholesterol Metabolism